AGORA 1.03 Neisseria subflava NJ9703: Lysine metabolism
Organism: Neisseria subflava NJ9703
9 reactions and 6 genes.

1. Lysine biosynthesis AAA pathway 2/AcetylCoA to Lysine (ACCOALYS2)
   N2-Acetyl-L-aminoadipyl-delta-phosphate + Nicotinamide adenine dinucleotide phosphate - reduced => N2-Acetyl-L-aminoadipate semialdehyde + Nicotinamide adenine dinucleotide phosphate + hydrogenphosphate  (cytosol)
   Genes: g.2187.peg.1836

2. Dihydrodipicolinate reductase (NADPH), reversible (DHDPRyr)
   2,3-Dihydrodipicolinate + proton + Nicotinamide adenine dinucleotide phosphate - reduced <=> Nicotinamide adenine dinucleotide phosphate + 2,3,4,5-Tetrahydrodipicolinate  (cytosol)

3. L,L-diaminopimelate aminotransferase (26DAPLLAT)
   LL-2,6-Diaminoheptanedioate + 2-Oxoglutarate <=> L-glutamate(1-) + Water + proton + 2,3,4,5-Tetrahydrodipicolinate  (cytosol)

4. succinyldiaminopimelate transaminase (SDPTA), EC 2.6.1.17
   2-Oxoglutarate + N-Succinyl-LL-2,6-diaminoheptanedioate <=> L-glutamate(1-) + N-Succinyl-2-L-amino-6-oxoheptanedioate  (cytosol)
   Genes: g.2187.peg.385

5. tetrahydrodipicolinate succinylase (THDPS), EC 2.3.1.117
   Water + Succinyl-CoA + 2,3,4,5-Tetrahydrodipicolinate => Coenzyme A + N-Succinyl-2-L-amino-6-oxoheptanedioate  (cytosol)
   Genes: g.2187.peg.1187 or g.2187.peg.1187

6. L-2-Amino-6-oxopimelate conversion to 2,3,4,5-Tetrahydrodipicolinate (spontaneous) (L2A6ODs)
   L-2-Amino-6-oxopimelate => Water + proton + 2,3,4,5-Tetrahydrodipicolinate  (cytosol)
   Genes: unknown gene

7. succinyl-diaminopimelate desuccinylase (SDPDS), EC 3.5.1.18
   Water + N-Succinyl-LL-2,6-diaminoheptanedioate => LL-2,6-Diaminoheptanedioate + Succinate  (cytosol)
   Genes: g.2187.peg.2254

8. diaminopimelate epimerase (DAPE), EC 5.1.1.7
   LL-2,6-Diaminoheptanedioate <=> meso-2,6-Diaminoheptanedioate  (cytosol)
   Genes: g.2187.peg.1855

9. diaminopimelate decarboxylase (DAPDC), EC 4.1.1.20
   meso-2,6-Diaminoheptanedioate + proton => carbon dioxide + L-lysinium(1+)  (cytosol)
   Genes: g.2187.peg.582